Path2Models BMID000000142635: Glycerolipid metabolism
Organism: Mycoplasma gallisepticum NC06_2006.080-5-2P
4 reactions and 4 genes.
The model assigns no subsystems; reactions are grouped by the KEGG pathway of their KEGG reaction, so a group may be only a fragment of its pathway. Arrows are two-way because the pipeline did not curate directions.

- a 1,2-diacylglycerol-3-phosphate + CoA <=> 1-acyl-sn-glycerol 3-phosphate + acyl-CoA in the intracellular. acyl-CoA:1-acyl-sn-glycerol-3-phosphate 2-O-acyltransferase (EC 2.3.1.51), encoded by HFMG06NCA_2998.
- CoA + 1-acyl-sn-glycerol 3-phosphate <=> acyl-CoA + sn-glycerol 3-phosphate(2-) in the intracellular. acyl-CoA:sn-glycerol-3-phosphate 1-O-acyltransferase (EC 2.3.1.15), encoded by HFMG06NCA_2876 or HFMG06NCA_3681.
- H(+) + sn-glycerol 3-phosphate(2-) + ADP <=> ATP + alditol in the intracellular. ATP:glycerol 3-phosphotransferase (EC 2.7.1.30), encoded by HFMG06NCA_0093.
- H2O + sn-glycerol 3-phosphate(2-) <=> alditol + phosphate in the intracellular. sn-glycerol-3-phosphate phosphohydrolase (EC 3.1.3.21), encoded by HFMG06NCA_0093.